L-glutamate degradation V (via hydroxyglutarate) in Isoalcanivorax pacificus
Subsystem of Alcanivorax-pacificus (paromita98/RECONSTRUCTION-OF-GENOME-SCALE-METABOLIC-MODEL), a genome-scale metabolic model of Isoalcanivorax pacificus. It holds 34 reactions and 20 genes.

1. L-Glutamate:NAD+ oxidoreductase (deaminating) (rxn00182_c0), EC 1.4.1.3
   H2O + NAD + L-Glutamate ⇌ H+ + NH3 + NADH + 2-Oxoglutarate  (cytosol)
   Genes: NZ_CP004387_1_4135373_4134042

2. (S)-alpha-hydroxyglutarate dehydrogenase (rxn10432_c0), EC 1.1.1.399
   NAD + (S)-2-Hydroxyglutarate ⇌ H+ + NADH + 2-Oxoglutarate  (cytosol)
   Genes: NZ_CP004387_1_189541_188315

3. rxn11732 (rxn11732_c0), EC 1.1.1.399
   NAD + 2-Hydroxyglutarate ⇌ H+ + NADH + 2-Oxoglutarate  (cytosol)
   Genes: NZ_CP004387_1_189541_188315

4. KETOGLUTREDUCT-RXN (rxn15726_c0), EC 1.1.1.399
   NAD + (R)-2-Hydroxyglutarate ⇌ H+ + NADH + 2-Oxoglutarate  (cytosol)
   Genes: NZ_CP004387_1_189541_188315

5. (S)-3-Hydroxybutanoyl-CoA:NAD+ oxidoreductase (rxn01451_c0), EC 1.1.1.35
   NAD + (S)-3-Hydroxybutyryl-CoA ⇌ H+ + NADH + Acetoacetyl-CoA  (cytosol)
   Genes: NZ_CP004387_1_2463094_2461097 or NZ_CP004387_1_2848754_2850901

6. Acetyl-CoA:acetyl-CoA C-acetyltransferase (rxn00178_c0), EC 2.3.1.16, 2.3.1.9
   2 Acetyl-CoA ⇌ CoA + Acetoacetyl-CoA  (cytosol)
   Genes: NZ_CP004387_1_1227813_1226635 or NZ_CP004387_1_124381_123227 or NZ_CP004387_1_2464386_2463169 or NZ_CP004387_1_2850928_2852100 or NZ_CP004387_1_2972515_2971325

7. Acetoacetyl-CoA:acetate CoA-transferase (rxn00990_c0), EC 2.8.3.1, 2.8.3.8
   Acetate + Acetoacetyl-CoA ⇌ Acetyl-CoA + Acetoacetate  (cytosol)
   Genes: NZ_CP004387_1_125069_124416 and NZ_CP004387_1_125774_125091

8. butanoyl-CoA:acetyl-CoA C-butanoyltransferase (rxn00874_c0), EC 2.3.1.16
   Acetyl-CoA + Butyryl-CoA ⇌ CoA + 3-Oxohexanoyl-CoA  (cytosol)

9. (S)-Hydroxyhexanoyl-CoA:NAD+ oxidoreductase (rxn03249_c0), EC 1.1.1.35
   NAD + (S)-Hydroxyhexanoyl-CoA ⇌ H+ + NADH + 3-Oxohexanoyl-CoA  (cytosol)
   Genes: NZ_CP004387_1_2463094_2461097 or NZ_CP004387_1_2848754_2850901

10. Butanoyl-CoA:acetate CoA-transferase (rxn00875_c0), EC 2.8.3.1, 2.8.3.8
   Acetate + Butyryl-CoA ⇌ Acetyl-CoA + Butyrate  (cytosol)
   Genes: NZ_CP004387_1_125069_124416 and NZ_CP004387_1_125774_125091

11. 3-hydroxy-5-oxohexanoyl-CoA:acetate CoA-transferase (rxn07623_c0), EC 2.8.3.1, 2.8.3.8
   H+ + Acetyl-CoA + 3-Hydroxy-5-oxohexanoate ⇌ Acetate + 3-Hydroxy-5-oxohexanoyl-CoA  (cytosol)
   Genes: NZ_CP004387_1_125069_124416 and NZ_CP004387_1_125774_125091

12. Acyl-CoA:acetate CoA-transferase (rxn05833_c0), EC 2.8.3.1, 2.8.3.8
   Acetate + Acyl-CoA → H+ + Acetyl-CoA + Alkanate  (cytosol)
   Genes: NZ_CP004387_1_125069_124416 and NZ_CP004387_1_125774_125091

13. Acetyl-CoA:hexanoate-CoA transferase (rxn08733_c0), EC 2.8.3.1, 2.8.3.8
   Acetyl-CoA + Hexanoate ⇌ Acetate + Hexanoyl-CoA  (cytosol)
   Genes: NZ_CP004387_1_125069_124416 and NZ_CP004387_1_125774_125091

14. (S)-3-Hydroxybutanoyl-CoA hydro-lyase (rxn02167_c0), EC 4.2.1.150
   (S)-3-Hydroxybutyryl-CoA ⇌ H2O + Crotonyl-CoA  (cytosol)

15. (3R)-3-Hydroxybutanoyl-CoA hydro-lyase (rxn02168_c0), EC 4.2.1.150
   (R)-3-Hydroxybutanoyl-CoA ⇌ H2O + Crotonyl-CoA  (cytosol)

16. rxn03874 (rxn03874_c0), EC 4.2.1.150
   H2O + H+ + Crotonyl-CoA ⇌ 3-Hydroxybutanoyl-CoA  (cytosol)

17. Butyryl-CoA dehydrogenase (Etf complex) (rxn90001_c0), EC 1.3.1.109
   2 NADH + Crotonyl-CoA + 2 Oxidizedferredoxin → 2 NAD + Butyryl-CoA + 2 Reducedferredoxin  (cytosol)
   Genes: NZ_CP004387_1_1486070_1487230 or NZ_CP004387_1_1494203_1495345 or NZ_CP004387_1_1655092_1656213 or NZ_CP004387_1_1928012_1926861 or NZ_CP004387_1_21444_22580 or NZ_CP004387_1_2839150_2838017 or NZ_CP004387_1_3649695_3650813 or NZ_CP004387_1_984492_985610

18. (S)-3-Hydroxyhexadecanoyl-CoA:NAD+ oxidoreductase (rxn03239_c0), EC 1.1.1.35
   NAD + (S)-3-Hydroxyhexadecanoyl-CoA ⇌ H+ + NADH + 3-Oxopalmitoyl-CoA  (cytosol)
   Genes: NZ_CP004387_1_2463094_2461097 or NZ_CP004387_1_2848754_2850901

19. (S)-3-Hydroxydodecanoyl-CoA:NAD+ oxidoreductase (rxn03242_c0), EC 1.1.1.35
   NAD + (S)-3-Hydroxydodecanoyl-CoA ⇌ H+ + NADH + 3-Oxododecanoyl-CoA  (cytosol)
   Genes: NZ_CP004387_1_2463094_2461097 or NZ_CP004387_1_2848754_2850901

20. (S)-Hydroxydecanoyl-CoA:NAD+ oxidoreductase (rxn03244_c0), EC 1.1.1.35
   NAD + (S)-Hydroxydecanoyl-CoA ⇌ H+ + NADH + 3-Oxodecanoyl-CoA  (cytosol)
   Genes: NZ_CP004387_1_2463094_2461097 or NZ_CP004387_1_2848754_2850901

21. (S)-Hydroxyoctanoyl-CoA:NAD+ oxidoreductase (rxn03246_c0), EC 1.1.1.35
   NAD + (S)-Hydroxyoctanoyl-CoA ⇌ H+ + NADH + 3-Oxooctanoyl-CoA  (cytosol)
   Genes: NZ_CP004387_1_2463094_2461097 or NZ_CP004387_1_2848754_2850901

22. 3alpha,7alpha,24-trihydroxy-5beta-cholestanoyl-CoA:NAD+ oxidoreductase (rxn03287_c0), EC 1.1.1.35
   NAD + 3alpha,7alpha,24-Trihydroxy-5beta-cholestanoyl-CoA ⇌ H+ + NADH + 3alpha,7alpha-Dihydroxy-5beta-24-oxocholestanoyl-CoA  (cytosol)
   Genes: NZ_CP004387_1_2463094_2461097 or NZ_CP004387_1_2848754_2850901

23. 3alpha,7alpha,12alpha,24-tetrahydroxy-5beta-cholestanoyl-CoA:NAD+ oxidoreductase (rxn03289_c0), EC 1.1.1.35
   NAD + 3alpha,7alpha,12alpha,24-Tetrahydroxy-5beta-cholestanoyl-CoA ⇌ H+ + NADH + 3alpha,7alpha,12alpha-Trihydroxy-5beta-24-oxocholestanoyl-CoA  (cytosol)
   Genes: NZ_CP004387_1_2463094_2461097 or NZ_CP004387_1_2848754_2850901

24. 3alpha,7alpha,12alpha,24-tetrahydroxy-5beta-cholestanoyl-CoA:NAD+ oxidoreductase (rxn15495_c0), EC 1.1.1.35
   NAD + (24R,25R)-3alpha,7alpha,12alpha,24-Tetrahydroxy-5beta-cholestan-26- oyl-CoA ⇌ H+ + NADH + 3alpha,7alpha,12alpha-Trihydroxy-5beta-24-oxocholestanoyl-CoA  (cytosol)
   Genes: NZ_CP004387_1_2463094_2461097 or NZ_CP004387_1_2848754_2850901

25. (3S)-3-Hydroxyacyl-CoA:NAD+ oxidoreductase (rxn03860_c0), EC 1.1.1.35
   NAD + (Hydroxymethylphenyl)succinyl-CoA ⇌ H+ + NADH + Benzoylsuccinyl-CoA  (cytosol)
   Genes: NZ_CP004387_1_2463094_2461097 or NZ_CP004387_1_2848754_2850901

26. (S)-3-hydroxyacyl-CoA:NAD+ oxidoreductase (rxn04750_c0), EC 1.1.1.35
   H+ + NADH + 3-Oxoadipyl-CoA → NAD + (3S)-3-Hydroxyadipyl-CoA  (cytosol)
   Genes: NZ_CP004387_1_2463094_2461097 or NZ_CP004387_1_2848754_2850901

27. (3S)-3-Hydroxyacyl-CoA:NAD+ oxidoreductase (rxn06037_c0), EC 1.1.1.35
   NAD + (S)-3-Hydroxyacyl-CoA ⇌ H+ + NADH + 3-Oxoacyl-CoA  (cytosol)
   Genes: NZ_CP004387_1_2463094_2461097 or NZ_CP004387_1_2848754_2850901

28. (S)-3-Hydroxytetradecanoyl-CoA:NAD+ oxidoreductase (rxn06777_c0), EC 1.1.1.35
   H+ + NADH + 3-Oxotetradecanoyl-CoA → NAD + (S)-3-Hydroxytetradecanoyl-CoA  (cytosol)
   Genes: NZ_CP004387_1_2463094_2461097 or NZ_CP004387_1_2848754_2850901

29. rxn07680 (rxn07680_c0), EC 1.1.1.35
   NAD + 3-Hydroxy-OPC8-CoA ⇌ H+ + NADH + 3-Oxo-OPC8-CoA  (cytosol)
   Genes: NZ_CP004387_1_2463094_2461097 or NZ_CP004387_1_2848754_2850901

30. rxn07684 (rxn07684_c0), EC 1.1.1.35
   NAD + 3-Hydroxy-OPC6-CoA ⇌ H+ + NADH + 3-Oxo-OPC6-CoA  (cytosol)
   Genes: NZ_CP004387_1_2463094_2461097 or NZ_CP004387_1_2848754_2850901

31. rxn07688 (rxn07688_c0), EC 1.1.1.35
   NAD + 3-Hydroxy-OPC4-CoA ⇌ H+ + NADH + 3-Oxo-OPC4-CoA  (cytosol)
   Genes: NZ_CP004387_1_2463094_2461097 or NZ_CP004387_1_2848754_2850901

32. 3-hydroxy-5-methylhex-4-enoyl-CoA:NAD+ oxidoreductase (rxn07883_c0), EC 1.1.1.35
   NAD + 3-Hydroxy-5-methylhex-4-enoyl-CoA ⇌ H+ + NADH + 5-Methyl-3-oxo-4-hexenoyl-CoA  (cytosol)
   Genes: NZ_CP004387_1_2463094_2461097 or NZ_CP004387_1_2848754_2850901

33. 3-hydroxyacyl-CoA dehydrogenase (3-oxooctadecanoyl-CoA) (rxn08700_c0), EC 1.1.1.35
   NAD + (S)-3-Hydroxyoctadecanoyl-CoA → H+ + NADH + 3-Oxostearoyl-CoA  (cytosol)
   Genes: NZ_CP004387_1_2463094_2461097 or NZ_CP004387_1_2848754_2850901

34. 3-Hydroxy-2-methylpropanoate:NAD+ oxidoreductase (rxn15510_c0), EC 1.1.1.35
   NAD + (2R)-3-hydroxy-2-methylpropanoate ⇌ H+ + NADH + (2S)-2-methyl-3-oxopropanoate  (cytosol)
   Genes: NZ_CP004387_1_2463094_2461097 or NZ_CP004387_1_2848754_2850901 or NZ_CP004387_1_2837937_2837059